One subsystem of Path2Models BMID000000142030, a genome-scale metabolic model of Prochlorococcus marinus (strain MIT 9515): 10 reactions and 10 genes.
The model assigns no subsystems; reactions are grouped by the KEGG pathway of their KEGG reaction, so a group may be only a fragment of its pathway. Arrows are two-way because the pipeline did not curate directions.

reaction | equation | compartment | EC | gene rule | PMID
Thiamin hydrolase | H2O + Thiamine ⇌ H(+) + 4-amino-5-hydroxymethyl-2-methylpyrimidine + 5-(2-hydroxyethyl)-4-methylthiazole | intracellular | 3.5.99.2 | P9515_RS02005 | -
R03472 | 4-amino-5-hydroxymethyl-2-methylpyrimidine ⇌ 5-amino-1-(5-phosphonato-D-ribosyl)imidazol-3-ium | intracellular | - | thiC | -
ATP:4-amino-5-hydroxymethyl-2-methylpyrimidine 5-phosphotransferase | H(+) + ADP + 4-amino-2-methyl-5-phosphonatomethylpyrimidine(2-) ⇌ ATP + 4-amino-5-hydroxymethyl-2-methylpyrimidine | intracellular | 2.7.1.49 | thiD | -
glycine oxidase | 2-iminoacetate ⇌ glycine | intracellular | 1.4.3.19 | thiO | -
L-cysteine:[ThiI] sulfurtransferase | L-cysteine zwitterion + [Enzyme]-cysteine ⇌ L-alanine zwitterion + [Enzyme]-S-sulfanylcysteine | intracellular | 2.8.1.7 | P9515_RS00385 or P9515_RS00970 or P9515_RS04715 | -
ATP:4-amino-2-methyl-5-phosphomethylpyrimidine phosphotransferase | 2-Methyl-4-amino-5-hydroxymethylpyrimidine diphosphate + ADP ⇌ ATP + 4-amino-2-methyl-5-phosphonatomethylpyrimidine(2-) | intracellular | 2.7.4.7 | thiD | -
2-methyl-4-amino-5-hydroxymethylpyrimidine-diphosphate:4-methyl-5-(2-phosphoethyl)-thiazole 2-methyl-4-aminopyridine-5-methenyltransferase | H(+) + 2-Methyl-4-amino-5-hydroxymethylpyrimidine diphosphate + 4-methyl-5-(2-phosphonatooxyethyl)thiazole(2-) ⇌ diphosphate(3-) + thiamine(1+) monophosphate(2-) | intracellular | 2.5.1.3 | P9515_RS06920 | -
ATP:thiamin-phosphate phosphotransferase | ATP + thiamine(1+) monophosphate(2-) ⇌ ADP + Thiamine diphosphate | intracellular | 2.7.4.16 | P9515_RS00120 | -
Thiamin diphosphate phosphohydrolase | H2O + Thiamine diphosphate ⇌ H(+) + thiamine(1+) monophosphate(2-) + phosphate | intracellular | 3.6.1.15 | P9515_RS00120 | -
1-Deoxy-D-xylulose-5-phosphate pyruvate-lyase (carboxylating) | H(+) + pyruvate + D-glyceraldehyde 3-phosphate ⇌ CO(2) + 1-deoxy-D-xylulose 5-phosphate(2-) | intracellular | 2.2.1.7 | dxs | -

Subsystem: Thiamine metabolism